A KEGG organism pathway
Organism: Enterobacter sp. SGAir0187 (Prokaryotes > Bacteria > Enterobacteria > Enterobacter)
The steps and any description are KEGG's general ones. This genome's genes are matched to them by orthology.

Reaction sequence 1
Step 1: D-Glyceraldehyde 3-phosphate + Pyruvate <=> 1-Deoxy-D-xylulose 5-phosphate. Pyruvate + D-Glyceraldehyde 3-phosphate <=> 1-Deoxy-D-xylulose 5-phosphate + CO2 (R05636, EC 2.2.1.7). Catalysed by 1-deoxy-D-xylulose-5-phosphate synthase: CWR52_07335.
Step 2: 1-Deoxy-D-xylulose 5-phosphate => 2-C-Methyl-D-erythritol 4-phosphate. 2-C-Methyl-D-erythritol 4-phosphate + NADP+ <=> 1-Deoxy-D-xylulose 5-phosphate + NADPH + H+ (R05688, EC 1.1.1.267). Catalysed by 1-deoxy-D-xylulose-5-phosphate reductoisomerase: CWR52_08105.
Step 3: 2-C-Methyl-D-erythritol 4-phosphate => 4-(Cytidine 5'-diphospho)-2-C-methyl-D-erythritol. 2-C-Methyl-D-erythritol 4-phosphate + CTP <=> 4-(Cytidine 5'-diphospho)-2-C-methyl-D-erythritol + Diphosphate (R05633, EC 2.7.7.60). Catalysed by 2-C-methyl-D-erythritol 4-phosphate cytidylyltransferase: CWR52_17245.
Step 4: 4-(Cytidine 5'-diphospho)-2-C-methyl-D-erythritol => 2-Phospho-4-(cytidine 5'-diphospho)-2-C-methyl-D-erythritol. 4-(Cytidine 5'-diphospho)-2-C-methyl-D-erythritol + ATP <=> 2-Phospho-4-(cytidine 5'-diphospho)-2-C-methyl-D-erythritol + ADP (R05634, EC 2.7.1.148). Catalysed by 4-diphosphocytidyl-2-C-methyl-D-erythritol kinase: CWR52_22105.
Step 5: 2-Phospho-4-(cytidine 5'-diphospho)-2-C-methyl-D-erythritol => 2-C-Methyl-D-erythritol 2,4-cyclodiphosphate. 2-Phospho-4-(cytidine 5'-diphospho)-2-C-methyl-D-erythritol <=> 2-C-Methyl-D-erythritol 2,4-cyclodiphosphate + CMP (R05637, EC 4.6.1.12). Catalysed by 2-C-methyl-D-erythritol 2,4-cyclodiphosphate synthase: CWR52_17250.
Step 6: 2-C-Methyl-D-erythritol 2,4-cyclodiphosphate => 1-Hydroxy-2-methyl-2-butenyl 4-diphosphate. 2-C-Methyl-D-erythritol 2,4-cyclodiphosphate + 2 Reduced ferredoxin <=> 1-Hydroxy-2-methyl-2-butenyl 4-diphosphate + H2O + 2 Oxidized ferredoxin (R08689, EC 1.17.7.1). Catalysed by (E)-4-hydroxy-3-methylbut-2-enyl-diphosphate synthase: CWR52_18450. Alternatively: 1-Hydroxy-2-methyl-2-butenyl 4-diphosphate + H2O + Oxidized flavodoxin <=> 2-C-Methyl-D-erythritol 2,4-cyclodiphosphate + Reduced flavodoxin (R10859, EC 1.17.7.3). Catalysed by (E)-4-hydroxy-3-methylbut-2-enyl-diphosphate synthase: CWR52_18450.
Step 7: 1-Hydroxy-2-methyl-2-butenyl 4-diphosphate => Isopentenyl diphosphate. 1-Hydroxy-2-methyl-2-butenyl 4-diphosphate + 2 Reduced ferredoxin + 2 H+ <=> Isopentenyl diphosphate + 2 Oxidized ferredoxin + H2O (R05884, EC 1.17.7.4). Catalysed by 4-hydroxy-3-methylbut-2-en-1-yl diphosphate reductase: CWR52_08810.
Step 8: Isopentenyl diphosphate <=> Dimethylallyl diphosphate (R01123, EC 5.3.3.2). Catalysed by isopentenyl-diphosphate Delta-isomerase: CWR52_16750.

Reaction sequence 2 (genes listed for only part of it)
Step 1: Dimethylallyl diphosphate + Isopentenyl diphosphate => Geranyl diphosphate. Dimethylallyl diphosphate + Isopentenyl diphosphate <=> Diphosphate + Geranyl diphosphate (R01658, EC 2.5.1.1). Catalysed by farnesyl diphosphate synthase: CWR52_07330.
Step 2: Geranyl diphosphate + Isopentenyl diphosphate => trans,trans-Farnesyl diphosphate. Geranyl diphosphate + Isopentenyl diphosphate <=> Diphosphate + trans,trans-Farnesyl diphosphate (R02003, EC 2.5.1.10). Catalysed by farnesyl diphosphate synthase: CWR52_07330.
Step 3: trans,trans-Farnesyl diphosphate + Isopentenyl diphosphate => Geranylgeranyl diphosphate. Reaction R02061. No gene is listed for this step.

Further reactions
- Acetyl-CoA <=> Acetoacetyl-CoA. 2 Acetyl-CoA <=> CoA + Acetoacetyl-CoA (R00238, EC 2.3.1.9). Catalysed by acetyl-CoA C-acetyltransferase: CWR52_02960, CWR52_16855.
- trans-Anhydromevalonate 5-phosphate => Isopentenyl phosphate. trans-Anhydromevalonate 5-phosphate <=> Isopentenyl phosphate + CO2 (R12895, EC 4.1.1.126). Catalysed by flavin prenyltransferase: CWR52_17300, CWR52_19405.
- 1-Hydroxy-2-methyl-2-butenyl 4-diphosphate => Dimethylallyl diphosphate. Dimethylallyl diphosphate + 2 Oxidized ferredoxin + H2O <=> 1-Hydroxy-2-methyl-2-butenyl 4-diphosphate + 2 Reduced ferredoxin + 2 H+ (R08210, EC 1.17.7.4). Catalysed by 4-hydroxy-3-methylbut-2-en-1-yl diphosphate reductase: CWR52_08810.
- trans,trans-Farnesyl diphosphate => di-trans,poly-cis-Undecaprenyl diphosphate. trans,trans-Farnesyl diphosphate + 8 Isopentenyl diphosphate <=> di-trans,poly-cis-Undecaprenyl diphosphate + 8 Diphosphate (R06447, EC 2.5.1.31). Catalysed by undecaprenyl diphosphate synthase: CWR52_08100.
- trans,trans-Farnesyl diphosphate => all-trans-Octaprenyl diphosphate. trans,trans-Farnesyl diphosphate + 5 Isopentenyl diphosphate <=> all-trans-Octaprenyl diphosphate + 5 Diphosphate (R09248, EC 2.5.1.90). Catalysed by octaprenyl-diphosphate synthase: CWR52_15200.

Compounds on the reference map, across all species
Pyruvate; Acetyl-CoA; D-Glyceraldehyde 3-phosphate; Isopentenyl diphosphate; Dimethylallyl diphosphate; Acetoacetyl-CoA; Geranyl diphosphate; Geranylgeranyl diphosphate; (S)-3-Hydroxy-3-methylglutaryl-CoA; (R)-Mevalonate; trans,trans-Farnesyl diphosphate; (R)-5-Phosphomevalonate; (2E,6E)-Farnesol; (R)-5-Diphosphomevalonate; all-trans-Hexaprenyl diphosphate; cis-1,4-Polyisoprene; 2-trans,6-trans-Farnesal; all-trans-Nonaprenyl diphosphate; all-trans-Octaprenyl diphosphate; all-trans-Heptaprenyl diphosphate; Protein C-terminal S-farnesyl-L-cysteine; di-trans,poly-cis-Undecaprenyl diphosphate; Protein C-terminal S-farnesyl-L-cysteine methyl ester; Phytyl diphosphate; ditrans,polycis-Polyprenyl diphosphate; Polyprenol; 2-C-Methyl-D-erythritol 4-phosphate; 4-(Cytidine 5'-diphospho)-2-C-methyl-D-erythritol; 2-Phospho-4-(cytidine 5'-diphospho)-2-C-methyl-D-erythritol; 1-Deoxy-D-xylulose 5-phosphate; 2-C-Methyl-D-erythritol 2,4-cyclodiphosphate; 1-Hydroxy-2-methyl-2-butenyl 4-diphosphate; Isoprene; 2-cis,6-trans-Farnesyl diphosphate; all-trans-Decaprenyl diphosphate; trans,octacis-Decaprenyl diphosphate; Farnesylcysteine; 2-cis,6-cis-Farnesyl diphosphate; tritrans,heptacis-Undecaprenyl diphosphate; trans,polycis-Polyprenyl diphosphate; S-Farnesyl protein; trans,trans-Farnesyl phosphate; Isopentenyl phosphate; (R)-Mevalonate 3-phosphate; (R)-Mevalonate 3,5-bisphosphate; trans-Anhydromevalonate 5-phosphate

The pathway described above: Terpenoid backbone biosynthesis - Enterobacter sp. SGAir0187
KEGG pathway lni00900
Class: Metabolism > Metabolism of terpenoids and polyketides

Terpenoids, also known as isoprenoids, are a large class of natural products consisting of isoprene (C5) units. There are two biosynthetic pathways, the mevalonate pathway and the non-mevalonate pathway or the MEP/DOXP pathway, for the terpenoid building blocks: isopentenyl diphosphate (IPP) and dimethylallyl diphosphate (DMAPP). The action of prenyltransferases then generates higher-order building blocks: geranyl diphosphate (GPP), farsenyl diphosphate (FPP), and geranylgeranyl diphosphate (GGPP), which are the precursors of monoterpenoids (C10), sesquiterpenoids (C15), and diterpenoids (C20), respectively. Condensation of these building blocks gives rise to the precursors of sterols (C30) and carotenoids (C40). The MEP/DOXP pathway is absent in higher animals and fungi, but in green plants the MEP/DOXP and mevalonate pathways co-exist in separate cellular compartments. The MEP/DOXP pathway, operating in the plastids, is responsible for the formation of essential oil monoterpenes and linalyl acetate, some sesquiterpenes, diterpenes, and carotenoids and phytol. The mevalonate pathway, operating in the cytosol, gives rise to triterpenes, sterols, and most sesquiterpenes.

Modules complete in this genome
- C10-C20 isoprenoid biosynthesis, bacteria (M00364)
- C5 isoprenoid biosynthesis, non-mevalonate pathway (M00096)

Related pathways
- Glycolysis / Gluconeogenesis; Ubiquinone and other terpenoid-quinone biosynthesis; Cysteine and methionine metabolism
